One subsystem of AGORA2 Pantoea agglomerans 299R, a genome-scale metabolic model of Pantoea agglomerans 299R, version 2.01: 8 reactions and 13 genes.
Reactions are grouped by the subsystem they have in other AGORA2 strains.

1. (5-Glutamyl)-peptide:amino-acid 5-glutamyltransferase, EC 2.3.2.2
   L-3-Cyanoalanine + L-glutamate + H+ ⇌ gamma-Glutamyl-beta-cyanoalanine + H2O  (cytoplasm)
   Genes: F385_RS14310 or F385_RS12800 or F385_RS11955 or F385_RS00040
   MetaNetX MNXR74185

2. (5-Glutamyl)-peptide:amino-acid 5-glutamyltransferase, EC 2.3.2.2
   L-3-Cyanoalanine + L-glutamate + 2 H+ → gamma-Glutamyl-3-aminopropiononitrile + CO2 + H2O  (cytoplasm)
   Genes: F385_RS14310 or F385_RS12800 or F385_RS11955 or F385_RS00040
   MetaNetX MNXR79647

3. Alanyl Aminopeptidase (Cys-Gly), EC 3.4.11.1, 3.4.11.2, 3.4.11.23, 3.4.13.-, 3.4.13.18
   L-cysteinylglycine + H2O → L-cysteine + Glycine  (cytoplasm)
   Genes: F385_RS19530 or F385_RS08495 or F385_RS08985 or F385_RS12115 or F385_RS01680 or F385_RS12115
   Rhea 28786; KEGG R00899; MetaNetX MNXR95828

4. Gamma-Glutamylcysteine Synthetase, EC 6.3.2.2
   ATP + L-cysteine + L-glutamate → ADP + gamma-L-Glutamyl-L-cysteine + H+ + phosphate  (cytoplasm)
   Genes: F385_RS02625
   Rhea 13288; KEGG R00894; MetaNetX MNXR100074

5. Glutathione Synthetase, EC 6.3.2.3
   ATP + gamma-L-Glutamyl-L-cysteine + Glycine → ADP + Reduced glutathione + H+ + phosphate  (cytoplasm)
   Genes: F385_RS15165
   Rhea 13560; KEGG R00497; MetaNetX MNXR100450

6. Glutathione Peroxidase, EC 1.11.1.9
   2 Reduced glutathione + Hydrogen peroxide → Oxidized glutathione + 2 H2O  (cytoplasm)
   Genes: F385_RS14840
   MetaNetX MNXR2828

7. glutathione disulfide reductase, EC 1.8.1.7
   2 Reduced glutathione + NADP+ ⇌ Oxidized glutathione + H+ + NADPH  (cytoplasm)
   Genes: F385_RS11660
   MetaNetX MNXR2826

8. Gamma-glutamyltransferase, EC 2.3.2.2
   L-cysteinylglycine + L-glutamate → Reduced glutathione + H2O  (cytoplasm)
   Genes: F385_RS14310 or F385_RS12800 or F385_RS11955 or F385_RS00040
   MetaNetX MNXR31648

Subsystem: Glutathione metabolism